One subsystem of SRR9205747.asm1 (Gibbons-Lab/2021_microbiome_course_data), a genome-scale metabolic model of an organism or community that the file does not name: 47 reactions and 20 genes.
The model file names no subsystems; reactions are grouped by the subsystem or pathway that their identifiers have in BiGG, VMH, KEGG or MetaCyc, so a group may be only a fragment of its pathway.

1. Adenylate kinase (Inorganic triphosphate), EC 2.7.4.3
   AMP + Inorganic triphosphate <=> ADP + Diphosphate  (cytosol)
   Genes: k141_54_58

2. Adenylate kinase (Inorganic triphosphate)
   AMP + Inorganic triphosphate <=> ADP + Diphosphate  (cytosol)
   Genes: k141_54_58

3. NCAIR synthetase and NCAIR mutase
   5-amino-1-(5-phospho-D-ribosyl)imidazole + ATP + Bicarbonate => 5-amino-1-(5-phospho-D-ribosyl)imidazole-4-carboxylate + ADP + H+ + Phosphate  (cytosol)
   Genes: k141_89_55

4. Aspartate carbamoyltransferase
   L-Aspartate + Carbamoyl phosphate => N-Carbamoyl-L-aspartate + H+ + Phosphate  (cytosol)
   Genes: k141_77_350

5. ATP pyridoxal 5'-phosphotransferase
   ATP + Pyridoxamine => ADP + Pyridoxamine 5'-phosphate + H+  (cytosol)
   Genes: k141_0_149

6. DTTP cytidine 5'-phosphotransferase
   Cytidine + DTTP <=> CMP + DTDP + H+  (cytosol)
   Genes: k141_98_56

7. CMP deaminase, EC 3.5.4.12
   CMP + H2O + H+ => Ammonium + UMP  (cytosol)
   Genes: k141_10_45 or k141_13_38

8. CTP synthase  NH3, EC 6.3.4.2
   ATP + Ammonium + UTP => ADP + CTP + 2 H+ + Phosphate  (cytosol)
   Genes: k141_77_185

9. Cytidine kinase (ATP)
   ATP + Cytidine => ADP + CMP + H+  (cytosol)
   Genes: k141_98_56

10. Cytidine kinase (GTP)
   Cytidine + GTP => CMP + GDP + H+  (cytosol)
   Genes: k141_98_56

11. Cytidylate kinase (dCMP,dGTP)
   Cytidine + DGTP <=> CMP + DGDP + H+  (cytosol)
   Genes: k141_98_56

12. DATP cytidine 5'-phosphotransferase
   Cytidine + DATP => CMP + DADP + H+  (cytosol)
   Genes: k141_98_56

13. DATP uridine 5'-phosphotransferase
   DATP + Uridine => DADP + UMP + H+  (cytosol)
   Genes: k141_98_56

14. DCTP cytidine 5'-phosphotransferase
   Cytidine + DCTP => CMP + DCDP + H+  (cytosol)
   Genes: k141_98_56

15. DGTP uridine 5'-phosphotransferase
   DGTP + Uridine => DGDP + UMP + H+  (cytosol)
   Genes: k141_98_56

16. Dihydoorotic acid dehydrogenase NAD
   (S)-Dihydroorotate + NAD+ => H+ + NADH + Orotate  (cytosol)
   Genes: k141_99_87 or (k141_0_7 and k141_0_8)

17. Deoxyribokinase
   ATP + Deoxyribose => 2-Deoxy-D-ribose 5-phosphate + ADP + H+  (cytosol)
   Genes: k141_17_274

18. DTTP uridine 5'-phosphotransferase
   DTTP + Uridine => DTDP + UMP + H+  (cytosol)
   Genes: k141_98_56

19. DUTP cytidine 5'-phosphotransferase
   Cytidine + DUTP => CMP + DUDP + H+  (cytosol)
   Genes: k141_98_56

20. DUTP diphosphatase
   DUTP + H2O => DUMP + Diphosphate + H+  (cytosol)
   Genes: k141_57_119

21. 5'-nucleotidase (dUMP)
   DUMP + H2O => Deoxyuridine + Phosphate  (cytosol)
   Genes: k141_34_62 or k141_89_33

22. Deoxyuridine kinase (ATP:Deoxyuridine)
   ATP + Deoxyuridine => ADP + DUMP + H+  (cytosol)
   Genes: k141_34_62

23. Deoxyuridine phosphorylase
   Deoxyuridine + Phosphate <=> 2-Deoxy-D-ribose 1-phosphate + Uracil  (cytosol)
   Genes: k141_30_96

24. Purine-nucleoside phosphorylase (Deoxyadenosine)
   Deoxyadenosine + Phosphate <=> 2-Deoxy-D-ribose 1-phosphate + Adenine  (cytosol)
   Genes: k141_30_96

25. Purine-nucleoside phosphorylase (Deoxyguanosine)
   Deoxyguanosine + Phosphate <=> 2-Deoxy-D-ribose 1-phosphate + Guanine  (cytosol)
   Genes: k141_30_96

26. Purine-nucleoside phosphorylase (Deoxyinosine)
   Deoxyinosine + Phosphate <=> 2-Deoxy-D-ribose 1-phosphate + Hypoxanthine  (cytosol)
   Genes: k141_30_96

27. Purine-nucleoside phosphorylase (Inosine)
   Inosine + Phosphate <=> Hypoxanthine + Alpha-D-Ribose 1-phosphate  (cytosol)
   Genes: k141_30_96

28. Purine-nucleoside phosphorylase (Adenosine)
   Adenosine + Phosphate <=> Adenine + Alpha-D-Ribose 1-phosphate  (cytosol)
   Genes: k141_30_96

29. Purine-nucleoside phosphorylase (Xanthosine)
   Phosphate + Xanthosine <=> Alpha-D-Ribose 1-phosphate + Xanthine  (cytosol)
   Genes: k141_30_96

30. DUTP uridine 5'-phosphotransferase
   DUTP + Uridine => DUDP + UMP + H+  (cytosol)
   Genes: k141_98_56

31. Glutamyl-tRNA synthetase
   ATP + L-Glutamate + TRNA (Glu) => AMP + L-Glutamyl-tRNA(Glu) + Diphosphate  (cytosol)
   Genes: k141_14_73

32. 5-Methylcytosine aminohydrolase, EC 3.5.4.1
   5-Methylcytosine + H2O + H+ => Ammonium + Thymine  (cytosol)
   Genes: k141_34_105

33. Nucleoside triphosphate pyrophosphorylase (ditp)
   DITP(4-) + H2O => DIMP C10H12N4O7P + Diphosphate + H+  (cytosol)
   Genes: k141_89_126

34. Nucleoside triphosphate pyrophosphorylase (xtp)
   H2O + XTP => Diphosphate + Xanthosine 5'-phosphate + H+  (cytosol)
   Genes: k141_89_126

35. Nucleoside triphosphate pyrophosphorylase (dgtp)
   DGTP + H2O => DGMP + Diphosphate + H+  (cytosol)
   Genes: k141_89_126

36. Nucleoside triphosphate pyrophosphorylase (gtp)
   GTP + H2O => GMP + Diphosphate + H+  (cytosol)
   Genes: k141_89_126

37. Nucleoside triphosphate pyrophosphorylase (utp)
   H2O + UTP => Diphosphate + UMP + H+  (cytosol)
   Genes: k141_89_126

38. Nucleoside triphosphate pyrophosphorylase (itp)
   H2O + ITP => IMP + Diphosphate + H+  (cytosol)
   Genes: k141_89_126

39. Purine-nucleoside phosphorylase (Guanosine)
   Guanosine + Phosphate => Guanine + Alpha-D-Ribose 1-phosphate  (cytosol)
   Genes: k141_30_96

40. Thymidine kinase (ATP:thymidine)
   ATP + Thymidine => ADP + DTMP + H+  (cytosol)
   Genes: k141_34_62

41. UTP cytidine 5'-phosphotransferase
   Cytidine + UTP => CMP + UDP + H+  (cytosol)
   Genes: k141_98_56

42. DCTP uridine 5'-phosphotransferase
   DCTP + Uridine => DCDP + UMP + H+  (cytosol)
   Genes: k141_98_56

43. UTP uridine 5'-phosphotransferase
   Uridine + UTP => UDP + UMP + H+  (cytosol)
   Genes: k141_98_56

44. Uridine kinase (ATP:Uridine)
   ATP + Uridine => ADP + UMP + H+  (cytosol)
   Genes: k141_98_56

45. Uridine kinase (GTP:Uridine)
   GTP + Uridine => GDP + UMP + H+  (cytosol)
   Genes: k141_98_56

46. Uridine kinase (ITP:Uridine)
   ITP + Uridine => IDP + UMP + H+  (cytosol)
   Genes: k141_98_56

47. ITP cytidine 5'-phosphotransferase
   Cytidine + ITP => CMP + IDP + H+  (cytosol)
   Genes: k141_25_126

Genes: k141_54_58, k141_89_55, k141_77_350, k141_0_149, k141_98_56, k141_10_45, k141_13_38, k141_77_185, k141_99_87, k141_0_7, k141_0_8, k141_17_274, k141_34_62, k141_30_96, k141_57_119, k141_14_73, k141_34_105, k141_89_33, k141_89_126, k141_25_126

Subsystem: Nucleotide Metabolism